One subsystem of KBase model GCF_000022565.1, a genome-scale metabolic model of Acidobacterium capsulatum ATCC 51196: 18 reactions and 13 genes.
The model file names no subsystems; reactions are grouped by the subsystem or pathway that their identifiers have in BiGG, VMH, KEGG or MetaCyc, so a group may be only a fragment of its pathway.

1. phosphoenolpyruvate:D-arabinose-5-phosphate C-(1-carboxyvinyl)transferase (phosphate-hydrolysing, 2-carboxy-2-oxoethyl-forming), EC 2.5.1.55, 4.1.2.16
   H2O + Phosphoenolpyruvate + D-Arabinose5-phosphate => Phosphate + 3-Deoxy-D-manno-octulosonate8-phosphate  (cytosol)
   Genes: ACP_RS11170

2. 3-Deoxy-D-manno-octulosonate-8-phosphate 8-phosphohydrolase, EC 3.1.3.45
   H2O + 3-Deoxy-D-manno-octulosonate8-phosphate => Phosphate + KDO  (cytosol)
   Genes: ACP_RS11560

3. CTP:3-deoxy-D-manno-octulosonate cytidylyltransferase, EC 2.7.7.38
   CTP + KDO => PPi + H+ + CMP-KDO  (cytosol)
   Genes: ACP_RS13395

4. CMP-3-deoxy-D-manno-oct-2-ulosonate:lipid IVA 3-deoxy-D-manno-oct-2-ulosonate transferase, EC 2.4.99.12
   CMP-KDO + Lipid IV(A) => CMP + H+ + KDO-lipid IV(A)  (cytosol)

5. CMP-3-deoxy-D-manno-oct-2-ulosonate:(KDO)-lipid IVA 3-deoxy-D-manno-oct-2-ulosonate transferase, EC 2.4.99.13
   CMP-KDO + KDO-lipid IV(A) => CMP + H+ + kdo2-lipid iva  (cytosol)

6. Endotoxin Synthesis (lauroyl transferase), EC 2.3.1.-, 2.3.1.241
   kdo2-lipid iva + Dodecanoyl-ACP => Lauroyl-KDO2-lipid IV(A) + ACP  (cytosol)
   Genes: ACP_RS16540

7. Endotoxin Synthesis (myristoyl transferase), EC 2.3.1.-
   Lauroyl-KDO2-lipid IV(A) + Myristoyl-ACP => kdo2-lipid a + ACP  (cytosol)

8. (R)-3-Hydroxytetradecanoly-[acyl-carrier-protein]:UDP-N-acetyl-glucosamine 3-O-(3-hydroxytetradecanoyl)transferase, EC 2.3.1.129
   UDP-N-acetylglucosamine + H+ + HMA => UDP-3-O-(beta-hydroxymyristoyl)-N-acetylglucosamine + ACP  (cytosol)
   Genes: ACP_RS12560

9. UDP-3-O-[(3R)-3-hydroxymyristoyl]-N-acetylglucosamine amidohydrolase, EC 3.5.1.108
   H2O + UDP-3-O-(beta-hydroxymyristoyl)-N-acetylglucosamine <=> Acetate + UDP-3-O-(beta-hydroxymyristoyl)-D-glucosamine  (cytosol)
   Genes: ACP_RS09095

10. (3R)-3-hydroxymyristoyl-[acyl-carrier protein]:UDP-3-O-[(3R)-3-hydroxymyristoyl]-alpha-D-glucosamine N-acetyltransferase, EC 2.3.1.191
   UDP-3-O-(beta-hydroxymyristoyl)-D-glucosamine + HMA => UDP-2,3-bis(3-hydroxytetradecanoyl)glucosamine + ACP  (cytosol)
   Genes: ACP_RS16545 and ACP_RS02505

11. UDP-2,3-bis(3-hydroxytetradecanoyl)glucosamine:2,3-bis-(3-hydroxytetradecanoyl)-alpha-D-glucosaminyl-1-phosphate 2,3-bis(3-hydroxytetradecanoyl)-glucosaminyltransferase, EC 2.4.1.182
   UDP-2,3-bis(3-hydroxytetradecanoyl)glucosamine + Lipid X <=> UDP + Lipid A disaccharide  (cytosol)
   Genes: ACP_RS16685

12. ATP:2,3,2',3'-tetrakis(3-hydroxytetradecanoyl)-D-glucosaminyl-beta-D-1,6-glucosaminyl-alpha-phosphate 4-O'-phosphotransferase, EC 2.7.1.130
   ATP + Lipid A disaccharide <=> ADP + H+ + Lipid IV(A)  (cytosol)
   Genes: ACP_RS07715

13. UDP-2,3-bis[(3R)-3-hydroxymyristoyl]-alpha-D-glucosamine 2,3-bis[(3R)-3-hydroxymyristoyl]-beta-D-glucosaminyl 1-phosphate phosphohydrolase, EC 3.6.1.54
   H2O + UDP-2,3-bis(3-hydroxytetradecanoyl)glucosamine => 2 H+ + UMP + Lipid X  (cytosol)

14. D-glycero-beta-D-manno-heptose-7-phosphate aldose-ketose-isomerase, EC 5.3.1.28
   Sedoheptulose7-phosphate => D-Glycero-D-manno-heptose7-phosphate  (cytosol)

15. ATP:D-glycero-beta-D-manno-heptose 7-phosphate 1-phosphotransferase, EC 2.7.1.167
   ATP + D-Glycero-D-manno-heptose7-phosphate => ADP + H+ + D-Glycero-D-manno-heptose1-7-bisphosphate  (cytosol)

16. D-glycero-beta-D-manno-heptose 1,7-bisphosphate 7-phosphohydrolase, EC 3.1.3.82
   H2O + D-Glycero-D-manno-heptose1-7-bisphosphate => Phosphate + D-Glycero-D-manno-heptose1-phosphate  (cytosol)
   Genes: ACP_RS17160 and ACP_RS03575

17. ATP:D-glycero-beta-D-manno-heptose 1-phosphate adenylyltransferase, EC 2.7.7.70
   ATP + D-Glycero-D-manno-heptose1-phosphate => PPi + ADP-D-glycero-D-manno-heptose  (cytosol)

18. ADP-D-glycero-D-manno-heptose 6-epimerase, EC 5.1.3.20
   ADP-D-glycero-D-manno-heptose <=> ADP-L-glycero-D-manno-heptose  (cytosol)
   Genes: ACP_RS03580

Subsystem: Lipopolysaccharide biosynthesis